Lactobacillus paracollinoides DSM 15502 = JCM 11969 (Tjmoutinho/Lactobacillus): Phenylpropanoid biosynthesis
Organism: Secundilactobacillus paracollinoides DSM 15502 = JCM 11969
4 reactions and 1 gene.
The model file names no subsystems; reactions are grouped by the subsystem or pathway that their identifiers have in BiGG, VMH, KEGG or MetaCyc, so a group may be only a fragment of its pathway.

reaction | equation | compartment | EC | gene rule | PMID
sinapoyl aldehyde:NAD oxidoreductase | H2O + NAD + Sinapaldehyde ⇌ NADH + 2 H+ + Sinapate | cytosol | 1.2.1.68 | 1423785_._4_._peg_._2365 | -
sinapoyl aldehyde:NADP oxidoreductase | H2O + NADP + Sinapaldehyde ⇌ NADPH + 2 H+ + Sinapate | cytosol | 1.2.1.68 | 1423785_._4_._peg_._2365 | -
Coniferyl aldehyde:NAD oxidoreductase | H2O + NAD + Ferulaldehyde ⇌ NADH + 2 H+ + Ferulate | cytosol | 1.2.1.68 | 1423785_._4_._peg_._2365 | -
Coniferyl aldehyde:NADP oxidoreductase | H2O + NADP + Ferulaldehyde ⇌ NADPH + 2 H+ + Ferulate | cytosol | 1.2.1.68 | 1423785_._4_._peg_._2365 | -